Arginine and proline metabolism in an organism or community that the file does not name
Subsystem of A. balhimycina genome-scale model (Fxe/biomodels), a genome-scale metabolic model of an organism or community that the file does not name. It holds 30 reactions and 29 genes.

1. ornithine carbamoyltransferase, EC 2.1.3.3
   CAP + ORN <-> CITR + PI  (cytoplasm)
   Genes: Contig1784.orf3

2. ornithine-oxo-acid transaminase, EC 2.6.1.13
   AKG + ORN <-> GLU + GLUGSAL  (cytoplasm)
   Genes: Contig1564.orf4

3. ornithine-oxo-acid transaminase, EC 2.6.1.13
   AKG + ORN <-> GLU + GLUGSAL  (cytoplasm)
   Genes: Contig1386.orf3

4. ornithine-oxo-acid transaminase, EC 2.6.1.13
   AKG + ORN <-> GLU + GLUGSAL  (cytoplasm)
   Genes: Contig1476.orf6

5. ornithine-oxo-acid transaminase, EC 2.6.1.13
   AKG + ORN <-> GLU + GLUGSAL  (cytoplasm)
   Genes: Contig1784.orf2

6. ornithine-oxo-acid transaminase, EC 2.6.1.13
   AKG + ORN <-> GLU + GLUGSAL  (cytoplasm)
   Genes: Contig1888.orf2

7. ornithine-oxo-acid transaminase, EC 2.6.1.13
   AKG + ORN <-> GLU + GLUGSAL  (cytoplasm)
   Genes: Contig1985.orf5

8. ornithine-oxo-acid transaminase, EC 2.6.1.13
   AKG + ORN <-> GLU + GLUGSAL  (cytoplasm)
   Genes: Contig2053.orf12

9. ornithine-oxo-acid transaminase, EC 2.6.1.13
   AKG + ORN <-> GLU + GLUGSAL  (cytoplasm)
   Genes: Contig2093.orf9

10. 1-pyrroline-5-carboxylate dehydrogenase, EC 1.5.1.12
   GLUGSAL + NAD -> GLU + NADH  (cytoplasm)
   Genes: Contig1562.orf2

11. 1-pyrroline-5-carboxylate dehydrogenase, EC 1.5.1.12
   GLUGSAL + NAD -> GLU + NADH  (cytoplasm)
   Genes: Contig1569.orf2

12. 1-pyrroline-5-carboxylate dehydrogenase, EC 1.5.1.12
   GLUGSAL + NAD -> GLU + NADH  (cytoplasm)
   Genes: Contig1737.orf2

13. 1-pyrroline-5-carboxylate dehydrogenase, EC 1.5.1.12
   GLUGSAL + NAD -> GLU + NADH  (cytoplasm)
   Genes: Contig1987.orf2

14. 1-pyrroline-5-carboxylate dehydrogenase, EC 1.5.1.12
   GLUGSAL + NAD -> GLU + NADH  (cytoplasm)
   Genes: Contig2064.orf6

15. 1-pyrroline-5-carboxylate dehydrogenase, EC 1.5.1.12
   GLUGSAL + NAD -> GLU + NADH  (cytoplasm)
   Genes: Contig2139.orf34

16. 1-pyrroline-5-carboxylate dehydrogenase, EC 1.5.1.12
   GLUGSAL + NAD -> GLU + NADH  (cytoplasm)
   Genes: Contig1493.orf3

17. spontaneous
   GLUGSAL <-> P5C  (cytoplasm)
   Genes: none (spontaneous)

18. pyrroline-5-carboxylate reductase, EC 1.5.1.2
   NADH + NADPH + P5C <-> NAD + NADP + PRO  (cytoplasm)
   Genes: Contig1890.orf1

19. amidase, EC 3.5.1.4
   GBAD -> GBAT + NH3  (cytoplasm)
   Genes: Contig854.orf3

20. amidase, EC 3.5.1.4
   GBAD -> GBAT + NH3  (cytoplasm)
   Genes: Contig1605.orf1

21. amidase, EC 3.5.1.4
   GBAD -> GBAT + NH3  (cytoplasm)
   Genes: Contig1757.orf2

22. amidase, EC 3.5.1.4
   GBAD -> GBAT + NH3  (cytoplasm)
   Genes: Contig1952.orf8

23. amidase, EC 3.5.1.4
   GBAD -> GBAT + NH3  (cytoplasm)
   Genes: Contig2004.orf5

24. amidase, EC 3.5.1.4
   GBAD -> GBAT + NH3  (cytoplasm)
   Genes: Contig2025.orf2

25. amidase, EC 3.5.1.4
   GBAD -> GBAT + NH3  (cytoplasm)
   Genes: Contig2055.orf3

26. amidase, EC 3.5.1.4
   GBAD -> GBAT + NH3  (cytoplasm)
   Genes: Contig2065.orf11

27. amidase, EC 3.5.1.4
   GBAD -> GBAT + NH3  (cytoplasm)
   Genes: Contig2133.orf29

28. amidase, EC 3.5.1.4
   GBAD -> GBAT + NH3  (cytoplasm)
   Genes: Contig2149.orf2

29. agmatinase, EC 3.5.3.11
   AGMATINE -> PTRSC + UREA  (cytoplasm)
   Genes: Contig1938.orf8

30. arginine deiminase, EC 3.5.3.6
   ARG -> CITR + NH3  (cytoplasm)
   Genes: Contig2129.orf19

Genes: Contig1562.orf2, Contig1569.orf2, Contig1737.orf2, Contig1987.orf2, Contig2064.orf6, Contig2139.orf34, Contig1493.orf3, Contig1890.orf1, Contig1784.orf3, Contig1564.orf4, Contig1386.orf3, Contig1476.orf6, Contig1784.orf2, Contig1888.orf2, Contig1985.orf5, Contig2053.orf12, Contig2093.orf9, Contig854.orf3, Contig1605.orf1, Contig1757.orf2, Contig1952.orf8, Contig2004.orf5, Contig2025.orf2, Contig2055.orf3, Contig2065.orf11, Contig2133.orf29, Contig2149.orf2, Contig1938.orf8, Contig2129.orf19